Escherichia coli W3110 SEED model (ModelSEED/ProjectNotebooks): Coenzyme A Biosynthesis
Organism: Escherichia coli str. K-12 substr. W3110
10 reactions and 9 genes.

reaction | equation | compartment | EC | gene rule | PMID
rxn00912: 5,10-Methylenetetrahydrofolate:3-methyl-2-oxobutanoate | H2O + 3-Methyl-2-oxobutanoate + 5-10-Methylenetetrahydrofolate <=> Tetrahydrofolate + 2-Dehydropantoate | cytosol | 2.1.2.11 | peg.131 | -
rxn01790: (R)-Pantoate:NADP+ 2-oxidoreductase | NADP + Pantoate <=> NADPH + H+ + 2-Dehydropantoate | cytosol | 1.1.1.169 | (peg.3358) or (peg.411) | -
rxn00346: L-Aspartate 1-carboxy-lyase | L-Aspartate + H+ => CO2 + beta-Alanine | cytosol | 4.1.1.11 | peg.128 | -
rxn01791: (R)-Pantoate:beta-alanine ligase (AMP-forming) | ATP + beta-Alanine + Pantoate => PPi + AMP + PAN | cytosol | 6.3.2.1 | peg.130 | -
rxn12510: ATP:pantothenate 4'-phosphotransferase | ATP + PAN <=> ADP + 4-phosphopantothenate | cytosol | 2.7.1.33 | peg.3176 | -
rxn09177: phosphopantothenate-cysteine ligase | CTP + L-Cysteine + 4-phosphopantothenate => PPi + CMP + (R)-4'-Phosphopantothenoyl-L-cysteine | cytosol | 6.3.2.5 | peg.3488 | -
rxn02341: N-[(R)-4'-Phosphopantothenoyl]-L-cysteine carboxy-lyase | H+ + (R)-4'-Phosphopantothenoyl-L-cysteine => CO2 + Phosphopantetheine | cytosol | 4.1.1.36 | peg.3488 | -
rxn02175: ATP:pantetheine-4'-phosphate adenylyltransferase | ATP + Phosphopantetheine <=> PPi + Dephospho-CoA | cytosol | 2.7.7.3 | peg.3493 | -
rxn00100: ATP:dephospho-CoA 3'-phosphotransferase | ATP + Dephospho-CoA => ADP + CoA | cytosol | 2.7.1.24 | peg.101 | -
rxn12512: (R)-4'-Phosphopantothenate:L-cysteine ligase | ATP + L-Cysteine + 4-phosphopantothenate => PPi + AMP + (R)-4'-Phosphopantothenoyl-L-cysteine | cytosol | 6.3.2.5 | peg.3488 | -